Organism: Escherichia coli
Category: Metabolic

Summary:
Phospholipids are membrane components in E. coli. The major phospholipids of E. coli are phosphatidylethanolamine, phosphatidylglycerol and cardiolipin. All phospholipids contain sn-glycerol-3-phosphate esterified with fatty acids at the sn-1 and sn-2 positions. The reaction starts from a glycerone phosphate (dihydroxyacetone phosphate) produced in glycolysis. The glycerone phosphate is transformed to a sn-glycerol 3-phosphate (glycerol 3 phosphate) by NADPH driven glycerol-3-phosphate dehydrogenase. Sn-glycerol 3-phosphate is transformed to a 1-acyl-sn-glycerol 3-phosphate(1-oleyl-2-lyso-phosphatidate , 1-palmitoylglycerol 3-phosphate , 1-stearoyl-sn-glycerol 3-phosphate). This can be achieve by a sn-glycerol-3-phosphate 1-0-acyltransferase that interacts either with a long-chain acyl-CoA or with an acyl-[acp]. The 1-acyl-sn-glycerol 3-phosphate is transformed into a 1,2-diacyl-sn-glycerol 3-phosphate through a 1-acylglycerol-3-phosphate O-acyltransferase. This compound is then converted into a CPD-diacylglycerol through a CTP (phosphatidate cytididyltransferase. CPD-diacylglycerol can be transformed either to a L-1-phosphatidylserine or a L-1-phosphatidylglycerol-phosphate through a phosphatidylserine synthase or a phosphatidylglycerophosphate synthase respectively. The L-1-phosphatidylserine transforms into L-1-phosphatidylethanolamine through a phosphatidylserine decarboxylase, o the other hand L-1-phosphatidylglycerol-phosphate gets transformed into a L-1-phosphatidyl-glycerol through a phosphatidylglycerophosphatase. These 2 products combines produce a cardiolipin and a ethanolamine. The L-1 phosphatidyl-glycerol can also interact with cardiolipin synthase resulting in a glycerol and a cardiolipin.

Reactions among these elements:
1. Dihydroxyacetone phosphate + Hydrogen Ion + NADPH => NADP + Glycerol 3-phosphate; catalyst: glycerol-3-phosphate dehydrogenase (aerobic) (gpsA)
2. CDP-DG(15:0/16:1(11Z)) + Glycerol 3-phosphate => PGP(15:0/16:1(11Z)) + Hydrogen Ion + Cytidine monophosphate; catalyst: CDP-diacylglycerol--glycerol-3-phosphate 3-phosphatidyltransferase
3. Pentadecanoyl-CoA + Glycerol 3-phosphate => Coenzyme A + LysoPA(15:0/0:0); catalyst: Glycerol-3-phosphate acyltransferase, glycerol-3-phosphate acyltransferase (plsB)

Proteins:
Glycerol-3-phosphate dehydrogenase [NAD(P)+] (gpsA, P0A6S7); Glycerol-3-phosphate acyltransferase (plsB, P0A7A7); 1-acyl-sn-glycerol-3-phosphate acyltransferase (plsC, P26647); Phosphatidate cytidylyltransferase (cdsA, P0ABG1); CDP-diacylglycerol--serine O-phosphatidyltransferase (pssA, P23830); Phosphatidylserine decarboxylase proenzyme (psd, P0A8K1); CDP-diacylglycerol--glycerol-3-phosphate 3-phosphatidyltransferase (pgsA, P0ABF8); Phosphatidylglycerophosphatase B (pgpB, P0A924); Phosphatidylglycerophosphatase A (pgpA, P18200); Cardiolipin synthase C (clsC, P75919)

Metabolites:
Carbon dioxide; CDP-DG(15:0/16:1(11Z)); Coenzyme A; Cytidine monophosphate; Cytidine triphosphate; DG(15:0/16:1(11Z)/0:0); Dihydroxyacetone phosphate; Ethanolamine; Glycerol 3-phosphate; Hydrogen Ion; L-Serine; LysoPA(15:0/0:0); NADP; NADPH; PE(15:0/16:1(11Z)); Pentadecanoyl-CoA; PG(15:0/16:1(11Z)); PGP(15:0/16:1(11Z)); Phosphate; PS(15:0/16:1(11Z)); Pyrophosphate; Water

References:
PMID 26443744

Pathway: Phospholipid Biosynthesis CL(15:0/16:1(11Z)/16:1(11Z)/25:1(11Z)) (PW761000)